Pantothenate and CoA biosynthesis - Psychrobacter sp. SC65A.3
KEGG pathway psye00770
Organism: Psychrobacter sp. SC65A.3 (Prokaryotes > Bacteria > other Gammaproteobacteria > Psychrobacter)
The steps and any description are KEGG's general ones. This genome's genes are matched to them by orthology.
Only part of this genome's gene assignments is listed here.
Class: Metabolism > Metabolism of cofactors and vitamins

[Reactions]
Pantetheine 4'-phosphate <=> Dephospho-CoA. Dephospho-CoA + H2O <=> Pantetheine 4'-phosphate + AMP (R03036, EC 3.6.1.9). Catalysed by nucleoside triphosphate diphosphatase: mazG (SC65A3_02436).
